blankName (QuantitativeBiology/ai-hackathon-humangem): Exchange/demand reactions (part 1 of 2)
Organism: Homo sapiens
1658 reactions.

Boundary reactions, extracellular, leaves the system: (3S)-phytanic acid; benzo[a]pyrene; naphthalene; aflatoxin B1; trichloroethene; bromobenzene; 7,12-dimethylbenz[a]anthracene; 4-(n-nitrosomethylamino)-1-(3-pyridyl)-1-butanone; 1-nitronaphthalene; 1,1-dichloroethylene; 1,2-dibromoethane; TAG-extraction; chylomicron; SMCFA-blood-pool; propanoate; butyrate; valeric acid; hexanoic acid; heptylic acid; octanoic acid; nonanoic acid; decanoic acid; undecylic acid; NEFA blood pool in; (3R)-phytanic acid; VLDL; HDL; LDL; chylomicron remnant; VLDL remnant; HDL remnant; LDL remnant; NEFA blood pool out; CO2; alanine; asparagine; proline; aspartate; glutamate; NH3; urate; H+; glycerol; acetate; ornithine; sulfite; phospholipids extracellular pool; methylimidazoleacetic acid; 4-aminobutyrate; dopamine; noradrenaline; 5-hydroxy-L-tryptophan; adrenaline; D-aspartate; D-alanine; ethanol; 5-formyl-THF; PNP; lactose; H2S; 1-methylnicotinamide; thiamin-P; thiamin-PPP; heme; dihydroneopterin; biocytin; heparan sulfate proteoglycan; keratan sulfate I; keratan sulfate I, degradation product 1; keratan sulfate II (core 2-linked); keratan sulfate II (core 4-linked); chondroitin sulfate A (GalNAc4S-GlcA) proteoglycan; chondroitin sulfate B - dermatan sulfate (IdoA2S-GalNAc4S) proteoglycan; chondroitin sulfate C (GalNAc6S-GlcA) proteoglycan; chondroitin sulfate D (GlcNAc6S-GlcA2S) proteoglycan; chondroitin sulfate E (GalNAc4,6diS-GlcA) proteoglycan; hyaluronate; hyaluronan biosynthesis, precursor 1; de-Fuc form of PA6; PA6; n2m2nmasn; sialyl-Tn antigen; disialyl-T antigen; estradiol-17beta 3-glucuronide; LPL; sarcosine; acetoacetate; (R)-3-hydroxybutanoate; L-lactate; D-lactate; mannose; xylitol; fructose; galactose; ADP-ribose; nicotinate; retinol; iodide; nitrite; alpha-tocotrienol; gamma-tocotrienol; ITP; dITP; hemoglobin; ascorbate; hydrogen-cyanide; homoserine; lepidimoide; leukotriene F4; malonate; oxalate; chitin-component; glucosamine; selenate; 2-acetyl-1-alkyl-sn-glycero-3-phosphocholine; 1-organyl-2-lyso-sn-glycero-3-phosphocholine; citrulline; apoC-lys; D-xylose; glycophosphatidylinositol-(GPI)-anchored-protein-precursor; 10-formyl-THF; 10-formyl-THF-glu(5); 10-formyl-THF-glu(6); 10-formyl-THF-glu(7); fatty acid pool; 13-cis-retinoyl-glucuronide; 24R,25-dihyoxyvitamin D2; (24R)-24,25-dihydroxycalciol; 4-nitrocatechol; 25-hydroxyvitamin D2; calcidiol; 2-hydroxybutyrate; 2-methylcitrate; 3,4-dihydroxyphenylethyleneglycol; L-dopa; cGMP; L-3-amino-isobutanoate; D-3-amino-isobutanoate; 4-hydroxy-debrisoquine; 4-hydroxyphenylacetate; isocaproic-aldehyde; 4-hydroxy-tolbutamide; 4-nitrophenyl-sulfate; 4-pyridoxate; 5-alpha-dihydrotestosterone; 5alpha-dihydrotestosterone-glucuronide; 5alpha-dihydrotestosterone-sulfate; pentaglutamyl-folate(DHF); 5-hydroxy-omeprazole; 5-methyl-THF.

Boundary reactions, extracellular, leaves the system: pentaglutamyl-folate(THF); hexaglutamyl-folate(DHF); 6beta-hydroxytestosterone; hexaglutamyl-folate(THF); heptaglutamyl-folate(DHF); heptaglutamyl-folate(THF); L-arabitol; acetaldehyde; acetone; type III A glycolipid; type IIIAb; N-acetylglucosamine; acetylcholine; sialyl(1,3)-sialyl(2,6)-galactosylgloboside; sialyl(2,3)-sialyl(2,6)-galactosylgloboside; 3,8-LD1; disialylgalactosylgloboside; VI3NeuAc-nLc6Cer; adenine; adenosine; ADP; ADP-ribose-2-phosphate; etiocholan-3alpha-ol-17-one 3-glucuronide; 1-alkyl-2-lysoglycerol-3-phosphocholine; AKG; beta-alanine; aldosterone; AMP; androsterone; androsterone-glucuronide; antipyrine; alpha-pinene-oxide; (+)-alpha-pinene; 20alpha-hydroxy-4-pregnen-3-one; L-arabinose; bilirubin-bisglucuronoside; bilirubin-monoglucuronoside; bilirubin; cAMP; beta-carotene; (-)-trans-carveol; calcitroic acid; cys-gly; cholate; glycocholate; taurocholate; glycochenodeoxycholate; taurochenodeoxycholate; citrate; CMP; CO; coumarin; creatine; cytosine; cortisol; corticosterone; cytidine; deoxycytidine; deoxyadenosine; 5-deoxyadenosine; debrisoquin; deoxyguanosine; dehydroascorbic acid; dehydroepiandrosterone sulfate; dihydrofolate; digalactosylceramidesulfate; deoxyinosine; edaravone; 2,6-dimethylheptanoyl-carnitine; dopamine-3-O-sulfate; deoxyribose; deoxyuridine; aflatoxin B1-exo-8,9-epoxide; ebastine; hydroxylated-ebastine; estradiol-17beta; 16-glucuronide-estriol; estrone-glucuronide; estrone 3-sulfate; formate; III3Fuc-nLc6Cer; glycolipid; fucacgalfucgalacglcgalgluside heparan sulfate; IV3NeuAc,III3Fuc-nLc4Cer; IV3Neu5Ac,III4Fuc-Lc4Cer; fucfuc132galacglcgal14acglcgalgluside heparan sulfate; fucfucfucgalacglc13galacglcgal14acglcgalgluside heparan sulfate; fucfucfucgalacglcgal14acglcgalgluside heparan sulfate; lacto-N-fucopentaosyl-III-ceramide; fucgalfucgalacglcgalgluside heparan sulfate; fucosyl-galactosylgloboside; 6-deoxy-L-galactose; gal-glcnac-gal-globoside; galfuc12gal14acglcgalgluside heparan sulfate; galfucgalacglcgal14acglcgalgluside heparan sulfate; galgalfucfucgalacglcgalacglcgal14acglcgalgluside heparan sulfate; galgalgalthcrm heparan sulfate; globoside; GD1beta; (5-L-glutamyl)-L-amino acid; GD1c; GDP; betaine; glycerate; GMP; GP1c; GP1calpha; GQ1b; GQ1balpha; guanosine; GT1a; GSSG; GSH; GTP; guanine; H2O2; 4-hydroxy-17beta-estradiol; umbelliferone; 6-hydroxypaclitaxel; hypoxanthine; IDP; IMP; inosine; leukotriene A4; leukotriene B4; leukotriene C4; LTD4; leukotriene E4; limonene; maltose; maltotriose; methanol; L-metanephrine; 3-mercaptolactate-cysteine-disulfide; methylglyoxal; NAD+; NADP+; nifedipine; hydroxy-nifedipine; NO; norepinephrine sulfate; O2-; 9-O-acetylated-GD3; 9-O-acetylated-GT3; hydroxide; omeprazole; (1R,2S)-naphthalene 1,2-oxide; [protein]-L-lysine; perillyl alcohol; phenylacetylglutamine.

Boundary reactions, extracellular, leaves the system: phylloquinone; progesterone; D-proline; prostaglandin D2; prostaglandin E1; prostaglandin E2; prostaglandin F2alpha; pyridoxamine; pyridoxal; ribitol; retinoyl-glucuronide; ribose; D-serine; (S)-3-sulfolactate; sphingosylphosphorylcholine; sphinganine-1-phosphate; sphingosine-1-phosphate; serotonin; starch structure 1; starch structure 2; succinate; sucrose; D-tagatose; taurine; paclitaxel; thiocyanate; THF; thymine; thymidine; thyroxine; tolbutamide; trehalose; triiodothyronine; 3,5,3-triiodothyronine-4-sulfate; testosterone; testosterone glucuronide; testosterone sulfate; thiosulfate; thromboxane A2; tyramine-O-sulfate; UDP; UMP; uracil; urea; uridine; UTP; vitamin D2; vitamin D3; 12-hydroxydodecanoic acid; 14-hydroxytetradecanoic acid; 16-hydroxyhexadecanoic acid; 19-hydroxytestosterone; galactosylglycerol; maltodecaose; phenylacetylglycine; XTP; itaconate; estriol; etiocholanolone; D-ornithine; D-arginine; ADP-glucose; ADP-mannose; D-ribulose; creatinine; glucose-1,6-bisphosphate; hyodeoxycholate; glycodeoxycholate; L-iduronic acid; 4-nitrophenyl-phosphate; 5-L-gamma-glutamyl; agmatine; D-glucitol; G00022; G00032; G00086; N-acetyl-D-mannosamine; orotate; pyridoxal-phosphate; spermine dialdehyde; xanthurenate; homovanillate; G00040; G00079; G00082; G00083; V3(NeuAc)2-Gb5Cer; n5m2masn; coproporphyrin I; coproporphyrin III; gpi_sig; dgpi_prot heparan sulfate; dem2emgacpail_prot heparan sulfate; glcnac-alpha-1,4-core 2; 3-deoxy-D-glycero-D-galacto-2-nonulosonic acid; eumelanin; core 5; core 7; core 8; mem2emgacpail_prot heparan sulfate; 4-hydroxyretinoic acid; m3gacpail_prot heparan sulfate; spermine; dolichol; glycogen; albumin; 1-Acyl Phosphoglycerol; Fatty Acid 9-Cis-Retinol; adrenic acid; eicosanoate; arachidonate; ATP; Beta-Tocopherol; DPA; ceramide-1P pool; DHA; 1,2-diacylglycerol-LD-TAG pool; (4Z,7Z,10Z,13Z,16Z)-DPA; dihomo-gamma-linolenate; omega-3-arachidonic acid; elaidate; Ley Glycolipid; Leb Glycolipid; (S)-Glycerate; glycogenin G4G7; Glycogen, Structure 4 (Glycogenin-1,6-{2[1,4-Glc], [1,4-Glc]}); Glycogen, Structure 5 (Glycogenin-2[1,4-Glc]); palmitolate; cerotic acid; histamine; margaric acid; lignocerate; (6Z,9Z)-octadecadienoic acid; gamma-linolenate; 2-lysolecithin pool; 1-acylglycerol-3P pool; nervonic acid; PC-LD pool; PE-LD pool; PG-CL pool; PS-LD pool; pentadecylic acid; retinyl-ester; 9-cis-retinol; 11-cis-retinol; stearidonic acid; TAG-VLDL pool; (6Z,9Z,12Z,15Z,18Z,21Z)-THA; (9Z,12Z,15Z,18Z,21Z)-TPA; (6Z,9Z,12Z,15Z,18Z)-TPA.

Boundary reactions, extracellular, leaves the system: (9Z,12Z,15Z,18Z)-TTA; EPA; myristic acid; cis-vaccenic acid; Cholesterol Ester; cholesterol-ester pool; cholest-5-ene-3beta,7alpha,24(S)-triol; cholest-5-ene-3beta,7alpha,25-triol; cholest-5-ene-3beta,7alpha,27-triol; 4-aminobutanal; 6-[(1S,2R)-1,2-dihydroxy-3-triphosphooxypropyl]-7,8-dihydropterin; CTP; dGMP; dGTP; glycerone; DHAP; dTMP; dTTP; FAD; formaldehyde; glucose-1-phosphate; isomaltose; 3-keto-beta-D-galactose; lactose-6-phosphate; 3-ketolactose; gamma-glutamyl-beta-cyanoalanine; uroporphyrinogen I; coproporphyrinogen I; gamma-glutamyl-3-aminopropiononitrile; GM2; GM1; PRPP; UDP-glucose; prostaglandin H2; prostaglandin I2; CDP; dTDP; L-3-cyanoalanine; antichymotrypsin; antitrypsin; apoA1; fibrinogen; haptoglobin; plasminogen; prothrombin; MAM00186e; chitobiose; taurolithocholate; glycolithocholate; tauroursodeoxycholate; glycoursodeoxycholate; sulfochenodeoxycholate; Gm4-Pool; glutathionyl-leukotriene C4; S-glutathionyl-2-4-dinitrobenzene; S-glutathionyl-ethacrynic acid; lithocholate; ursodeoxycholate; sulfoglycolithocholate; sulfotaurolithocholate; reverse triiodthyronine; prostaglandin A1; prostaglandin A2; prostaglandin B1; prostaglandin B2; prostaglandin C1; prostaglandin C2; prostaglandin D1; prostaglandin D3; prostaglandin E3; prostaglandin F1alpha; prostaglandin F2beta; prostaglandin G2; malonyl-CoA; eicosanoyl-CoA; CoA; 3-oxodocosanoyl-CoA; spermine monoaldehyde; spermidine monoaldehyde 2; spermidine dialdehyde; hypothiocyanite; spermidine monoaldehyde 1; maltopentaose; beta-casomorphin; beta-casomorphin (1-6); neocasomorphin; neocasomorphin (1-5); apelin-13; apelin-(1-12); maltoheptaose; maltononaose; Cyanosulfurous Acid Anion; Cyanate; 2,3-cyclic-UMP; 3-UMP; kinetensin; kinetensin 1-7; kinetensin 1-8; neuromedin N; neuromedin N(1-4); kinetensin 1-3; kinetensin 4-8; N-acetyl-seryl-aspartyl-lysyl-proline; N-acetyl-seryl-aspartate; lysyl-proline; hypochlorite; nitryl-chloride; gamma-CEHC-glucuronide; gamma-carboxyethyl-hydroxychroman; UDP-galactose; ceramide pool; D-galactosyl-N-acylsphingosine; alloxan; CDP-ethanolamine; 1,2-Diacyl-Sn-Glycerol (Didodecanoyl, N-C12:0); alpha-CEHC-glucuronide; 3-carboxy-alpha-chromanol; hepoxilin A3; 3-Hydroxy Butyryl Carnitine; 3-Hydroxydodecanoylcarnitine; 3-Hydroxydecanoylcarnitine; 3-Hydroxyhexadecenoylcarnitine; 3-Hydroxyhexadecanoylcarnitine; 3-Hydroxy-Isovaleryl Carnitine; 3-Hydroxyoctadecadienoylcarnitine; 3-Hydroxyoctadecanoyl Carnitine; 3-Hydroxy-Octadecenoyl Carnitine; 3-Hydroxy-Tetradecanoyl Carnitine; 3-Hydroxy Tetradecenoyl-7-Carnitine; 3-Hydroxy Trans7,10-Hexadecadienoyl Carnitine; 3-Hydroxy Trans5,8Tetradecadienoyl Carnitine; Decenoyl Carnitine; Decanoyl Carnitine; Sebacoyl Carnitine; Dodecanedioyl Carnitine; Hexadecanedioic Acid Mono-L-Carnitine Ester; malonyl-carnitine; O-butanoylcarnitine; Succinyl Carnitine; Tiglyl Carnitine; Glutaryl Carnitine; Hexanoyl Carnitine; Adipoyl Carnitine; Octenoyl Carnitine; L-octanoylcarnitine; Suberyl Carnitine; Dodecenoyl Carnitine; dodecanoylcarnitine; Decadienoyl Carnitine; cis-erucic acid.

Boundary reactions, extracellular, leaves the system: behenic acid; Docosanedioicacid; Isovaleryl Carnitine; Tetradecadienoyl Carnitine; Tetradecenoyl Carnitine; trans-4-hydroxy-L-proline; cobamide-coenzyme; D-alanyl-D-alanine; Beta-Glucans; carnosine; 3alpha,12alpha-dihydroxy-5beta-cholanate; Beta Glucan-Glycocholate Complex; Beta Glucan-Taurocholic Acid Complex; Beta Glucan-Taurodeoxycholic Acid Complex; Glycyl-Glycine; Glycylsarcosine; Gums; Guar Gum-Deoxyxholic Acid Complex; Guar Gum-Glycocholate Complex; Guar Gum-Taurocholic Acid Complex; Leucyl-Glycine; Leucylleucine; Pectin; Pectin-Deoxycholic Acid Complex; Pectin-Glycocholate Complex; Pectin-Taurocholic Acid Complex; Psyllium; Psillium-Glycocholic Acid Complex; Psyllium-Taurocholic Acid Complex; Psyllium-Taurodeoxycholic Acid Complex; S-Sulfo-L-Cysteine; taurodeoxycholate; cysteamine; dephospho-CoA; FMN; hypotaurine; phosphopantetheine; pantetheine; ubiquinone; ubiquinol; 4-hydroxyphenylpyruvate; 3-methyl-2-oxobutyrate; 2-oxo-3-methylvalerate; 4-methyl-2-oxopentanoate; 5-methylthioadenosine; 5-oxoproline; SAH; AICAR; anthranilate; N-carbamoyl-L-aspartate; 2-phospho-D-glycerate; 5-hydroxyindoleacetate; 3-ureidopropionate; phosphocholine; L-cystathionine; dCMP; dimethylglycine; ethanolamine-phosphate; sn-glycerol-3-PC; glyceraldehyde; guanidinoacetate; homocysteine; isocitrate; 4-hydroxy-2-quinolinecarboxylic acid; L-2-aminoadipate; kynurenine; PEP; quinolinate; xanthosine-5-phosphate; xanthosine; 3-phospho-D-glycerate; 3-hydroxyanthranilate; UDP-glucuronate; 3-hydroxy-L-kynurenine; nicotinate ribonucleotide; orotidine-5-phosphate; sn-glycerol-3-phosphate; argininosuccinate; O-acetylcarnitine; O-propanoylcarnitine; (6Z,9Z)-octadecadienoylcarnitine; octadecenoylcarnitine(5); stearoylcarnitine; L-palmitoylcarnitine; palmitoleoyl-carnitine; 3-Methyl-Thio-Propionate; 8,9-EET; 12(S)-HPETE; 15(S)-HPETE; 15-Keto-Prostaglandin F2A; 21-hydroxypregnenolone; 2-oxoadipate; 4-hydroxyphenyllactate; 3-hydroxyisobutyrate; hydracrylate; 3-(3-Hydroxy-Phenyl)Propionate Hydroxy Derivative Glucuronide; 3-Methylhistidine; 3-ureidoisobutyrate; 4-acetamidobutanoate; gamma-butyrobetaine; dihydrothymine; 5,6-Dihydrouracil; 5(S)-HPETE; provitamin D3; Acetyl-Glycine; Acetyl-L-Lysine; N-acetylornithine; Acetyl-Threonine; Adipic Acid; 2-Hydroxyadipic Acid; SAM; 19-Hydroxyandrost-4-Ene-3,17-Dione; O-Arachidonoyl Ethanolamine; biliverdin; (S)-2-aminobutanoate; N-acetylmethionine; 13(S)-HPODE; 5(S)-HETE; prostaglandin J2; lipoxin A4; lipoxin B4; anandamide; 5,6-EET; 11,12-EET; 14,15-EET; 9(10)-EpOME; 12(13)-EpOME; 6-oxo-prostaglandin F1alpha; 5beta-cholestane-3alpha,7alpha,12alpha,24s,25-pentol; 8-Dehydrocholesterol; N-acetyl-L-alanine; N-acetyl-L-asparagine; beta-hydroxy-beta-methylbutyrate; 3-O-methyldopa; 6-trans-LTB4; 15(S)-HETrE; Cis,Cis-11,14-Eicosadienoic Acid; 15-deoxy-PGD2; androsterone sulfate; 5,12,20-TriHETE; 15(S)-HEPE; leukotriene B5; 14,15-DiHETE; cortisone; C12:0-Ethanolamide, Didecanoyl Ethanolamide; Dihomo-Gamma-Linolenoyl Ethanolamide; Docosahexaenoyl Ethanolamide; Docosatetraenoyl Ethanolamide (22:4, Delta 7, 10, 13, 16); Dodecanedioic Acid; (9E)-octadecenoylcarnitine.

Boundary reactions, extracellular, leaves the system: N-formimino-L-glutamate; methylmalonate; Heptadecanoyl Thanolamide (C17:0); Hexadecenoyl Ethanolamide, C16:1-Ethanolamide (Delta 9); Hexadecanediocacid; homogentisate; homocarnosine; Homocitrulline; hexanoyl-CoA; 20-COOH-LTB4; 20-OH-LTB4; Linoleoyl Ethanolamide; linoleic-carnitine; L-pipecolate; lathosterol; 1-Arachidonoyl Glycerol; 1-Linoleoylglycerol; 1-Oleoylglycerol; 1-Palmitoylglycerol; 1-Stearoylglycerol; (R)-mevalonate; inositol-1-phosphate; N-acetyl-L-aspartate; N-(omega)-hydroxyarginine; Oleoyl Ethanolamide; 1-Arachidonoylglycerophosphoinositol; 1-Palmitoylglycerophosphoinositol; 1-Stearoylglycerophosphoinositol; 2-Linoleoylglycerophosphocholine; 2-Oleoylglycerophosphocholine; 2-Palmitoylglycerophosphocholine; 2-Stearoylglycerophosphocholine; 1-Arachidonoyl-Glycero-3-Phosphocholine; 1-Docosahexaenoylglycerophosphocholine; 1-Eicosadienoylglycerophosphocholine (Delta 11,14); 1-Eicosatrienoylglycerophosphocholine (Delta 11, 14, 17); 1-Heptadecanoylglycerophosphocholine; 1-Linoleoylglycerophosphocholine (Delta 9,12); 1-Myristoylglycerophosphocholine; 1-Pentadecanoylglycerophosphocholine, Sn1-Lpc (15:0); 1-Octadeca-Trienoylglycerophosphocholine, Sn1-Lpc (18:3, Delta 9, 12, 15); 1-Octadeca-Trienoylglycerophosphocholine, Sn1-Lpc (18:3, Delta 6, 9, 12); 1-Nonadecanoylglycerophosphocholine, Sn1-Lpc (19:0); 1-Eicosenoylglycerophosphocholine (Delta 11) ,Sn1-Lpc (20:1); 1-Dihomo-Linolenoylglycerophosphocholine (20:3, Delta 8, 11, 14), Lysopc A C20:3; 1-Eicosatetraenoylglycerophosphocholine (Delta 8, 11, 14, 17), Sn1-Lpc (20:4); 1-Eicosapentenoylglycerophosphocholine (Delta 5, 8, 11, 14, 17), Sn1-Lpc (20:5); 1-Docosatetraenoylglycerophosphocholine (Delta 7, 10, 13, 16), Sn1-Lpc (22:4); 1-Docosapentenoylglycerophosphocholine (Delta 7, 10, 13, 16, 19), Sn1-Lpc (22:5)-W3; 1-Docosapentenoylglycerophosphocholine (Delta 4, 7, 10, 13, 16), Sn1-Lpc (22:5)-W6; 1-Docosahexenoylglycerophosphocholine (Delta 4, 7, 10, 13, 16, 19), Sn1-Lpc (22:6); 1-Lignocericylglycerophosphocholine (24:0), Lysopc A C24; Lysopc A C26:1 (Delta 5); Lysopc A C28:0; Lysopc A C28:1 (Delta 5); 1-Oleoylglycerophosphocholine (Delta 9); 1-Palmitoylglycerophosphocholine; 1-Palmitoleoylglycerophosphocholine (Delta 9); 1-Stearoylglycerophosphocholine; L-hydroxylysine; 1-Didecanoylglycerophosphoethanolamine (C12:0 Pe); 1-Tridecanoylglycerophosphoethanolamine (C13:0 Pe); 1-Myristoylglycerophosphoethanolamine (C14:0 Pe); 1-Pentadecanoylglycerophosphoethanolamine (C15:0 Pe); 1-Hexadecenoylglycerophosphoethanolamine (C16:1 Pe, Delta 9); 1-Heptadecanoylglycerophosphoethanolamine (C17:0 Pe); 1-Eicosatrienoylglycerophosphoethanolamine (Delta 11, 14, 17), Lpe (20:3); 1-Docosatetraenoyglycerophosphoethanolamine (22:4, Delta 7, 10, 13, 16); 1-Docosahexenoylglyceroethanolamine (Delta 4, 7, 10, 13, 16, 19), Lpe (22:6); 2-Linoleoylglycerophosphoethanolamine; 1-Arachidonoyl-Sn-Glycero-3-Phosphoethanolamine; 1-Dihomo-Linolenoylglycerophosphoethanolamine (20:3, Delta 8, 11, 14); 1-Linoleoylglycerophosphoethanolamine (Delta 9,12); Pentadecanoyl Thanolamide (C15:0); 1-Oleoylglycerophosphoethanolamine (Delta 9); 1-Palmitoylglycerophosphoethanolamine; 1-Stearoylglycerophosphoethanolamine; Palmitoylethanolamide; saccharopine; Sebacicacid; Sm (D18:0/24:1), Sphingomyelin; Sm (D18:1/14:0), Sphingomyelin; Sm (D18:1/15:0), Sphingomyelin; Sm (D18:1/16:0), Sphingomyelin; Sm (D18:1/16:1), Sphingomyelin; Sm (D18:1/17:0), Sphingomyelin; Sm (D18:1/18:0), Sphingomyelin; Sm (D18:1/18:1), Sphingomyelin; Sm (D18:1/20:0), Sphingomyelin; Sm (D18:1/20:1), Sphingomyelin; Sm (D18:1/21:0), Sphingomyelin; Sm (D18:1/22:0), Sphingomyelin; Sm (D18:1/22:1), Sphingomyelin; Sm (D18:1/23:0), Sphingomyelin; Sm (D18:0/24:0), Sphingomyelin; Sm (D18:0/25:0), Sphingomyelin; Stearoyl Ethanolamide; Suberic Acid; Cia-5,8, Tetradecadienoic Acid; C14:0-Ethanolamide, Tetradecanoyl Ethanolamide; threonate; N6,N6,N6-trimethyl-L-lysine; Tridecanoyl Thanolamide (C13:0); tetradecenoylcarnitine(5); thromboxane B2; urocanate; 10-HETE; 1-Vaccenoyl-Cholesterol, Cholesterol-Ester (18:1, Delta 11); 1-Linoleoyl-Cholesterol, Cholesterol-Ester (18:2, Delta 9, 12); 1-Gamma-Linolenoyl-Cholesterol, Cholesterol-Ester (18:3, Delta 6, 9, 12); Cholesteryl Arachidonate, Cholesterol-Ester (20:4, Delta 5,8,11,14); 1-Timnodnoyl-Cholesterol, Cholesterol-Ester (20:5, Delta 5,8,11,14,17); Cholesteryl Docosahexanoate, Cholesterol-Ester (22:6, Delta 4,7,10,13,16,19); Acetyl Isoleucine (Chemspider Id: 9964364); N-Acetylleucine; Acetylhomoserine; Phenylacetylglycine_phacgly; 3-(3-Hydroxy-Phenyl)Propionate; 3-methoxytyramine; 5-aminolevulinate; D-Arabitol; N-acetyl-L-glutamate; allantoin; cis-gondoic acid; lauric acid; Glycerol 2-Phosphate; glycolate; L-cysteate; OAA; phenylacetate; Phenyllactate; 3-phosphoserine; (9E)-tetradecenoic acid; 3-Hydroxycinnamic Acid; 3-Hydroxyphenylpropionic Acid (3-Hppa); hippurate; benzoate; P-Cresol; P-Cresol Sulfate; Indoxyl Sulfate; normetanephrine; 16alpha-hydroxyestrone; retinal; maltotetraose; L-Prolinylglycine; dihydrobiopterin; tetrahydrobiopterin; Alanyl-Arginyl-Cysteine; Alanyl-Arginyl-Glycine; Alanyl-Asparaginyl-Leucine.